One subsystem of Gut microbiome atlas model msp_1003, a genome-scale metabolic model of [Eubacterium] sp. CAG:841 (metagenomic species pangenome msp_1003): 13 reactions.
The model file names no subsystems; reactions are grouped by the subsystem or pathway that their identifiers have in BiGG, VMH, KEGG or MetaCyc, so a group may be only a fragment of its pathway.

1. 5,6,7,8-Tetrahydrofolate:NAD+ oxidoreductase, EC 1.5.1.3
   NADH + H+ + Dihydrofolate → NAD + Tetrahydrofolate  (cytosol)

2. Formate:tetrahydrofolate ligase (ADP-forming), EC 3.5.4.9, 6.3.4.3
   ATP + Formate + Tetrahydrofolate → ADP + Phosphate + 10-Formyltetrahydrofolate  (cytosol)

3. 5,10-Methenyltetrahydrofolate 5-hydrolase(decyclizing), EC 3.5.4.9, 6.3.4.3
   H2O + 5-10-Methenyltetrahydrofolate ⇌ H+ + 10-Formyltetrahydrofolate  (cytosol)

4. 10-Formyltetrahydrofolate:L-methionyl-tRNA N-formyltransferase, EC 2.1.2.9
   10-Formyltetrahydrofolate + L-Methionyl-tRNA → H+ + Tetrahydrofolate + N-Formylmethionyl-tRNA  (cytosol)

5. dihydrofolate reductase, EC 1.5.1.3
   2 NADP + Tetrahydrofolate → 2 NADPH + 2 H+ + Folate  (cytosol)

6. 5,6,7,8-Tetrahydrofolate:NAD+ oxidoreductase, EC 1.5.1.3
   2 NAD + Tetrahydrofolate ⇌ 2 NADH + 2 H+ + Folate  (cytosol)

7. 5,6,7,8-Tetrahydrofolate:NADP+ oxidoreductase, EC 1.5.1.3
   NADPH + H+ + Dihydrofolate → NADP + Tetrahydrofolate  (cytosol)

8. 5,10-methylenetetrahydrofolate:NADP+ oxidoreductase, EC 1.5.1.5
   NADP + 5-10-Methylenetetrahydrofolate ⇌ NADPH + 5-10-Methenyltetrahydrofolate  (cytosol)

9. rxn03005, EC 2.1.2.2
   H2O + 5-10-Methenyltetrahydrofolate + GAR → 2 H+ + Tetrahydrofolate + N-Formyl-GAR  (cytosol)

10. Dihydrofolate:NAD+ oxidoreductase, EC 1.5.1.3
   NAD + Dihydrofolate → NADH + H+ + Folate  (cytosol)

11. Dihydrofolate:NADP+ oxidoreductase, EC 1.5.1.3
   NADP + Dihydrofolate → NADPH + H+ + Folate  (cytosol)

12. 5-Formyltetrahydrofolate cyclo-ligase (ADP-forming), EC 6.3.3.2
   ATP + 5-Formyltetrahydrofolate → ADP + Phosphate + 5-10-Methenyltetrahydrofolate  (cytosol)

13. 5-methyltetrahydrofolate:NAD+ oxidoreductase, EC 1.5.1.20
   NADH + H+ + 5-10-Methylenetetrahydrofolate → NAD + 5-Methyltetrahydrofolate  (cytosol)

Subsystem: One carbon pool by folate